AGORA2 Escherichia coli LF82: Benzoate degradation
Organism: Escherichia coli LF82
3 reactions and 2 genes.

reaction | equation | compartment | EC | gene rule | PMID
3-oxoadipyl-CoA thiolase | CoA + 3-Oxoadipyl-CoA → Acetyl-CoA + Succinyl-CoA | cytosol | 2.3.1.174 | - | -
1,2-dihydrodihydroxybenzoate dehydrogenase | cis-1,2-dihydroxycyclohexa-3,5-diene-1-carboxylate + NAD+ → Catechol + CO2 + H+ + NADH | cytosol | 1.3.1.25 | WP_000347657.1 | -
benzoylformate carboxy-lyase | Benzoylformate + H+ ⇌ Benzaldehyde + CO2 | cytosol | - | LF82_RS09355 | -